One subsystem of YL58 (AGStecher/OMM12-Resource), a genome-scale metabolic model of Blautia producta: 14 reactions and 3 genes.

1. ATP:2'-deoxy-5-hydroxymethylcytidine-5'-diphosphate phosphotransferase, EC 2.7.4.6
   ATP + 2'-Deoxy-5-hydroxymethylcytidine-5'-diphosphate <-> ADP + 2'-Deoxy-5-hydroxymethylcytidine-5'-triphosphate  (cytosol)
   Genes: QQQ94610_1

2. ATP:UDP phosphotransferase, EC 2.7.4.6
   ATP + UDP <-> ADP + UTP  (cytosol)
   Genes: QQQ94610_1

3. ATP:GDP phosphotransferase, EC 2.7.4.6
   ATP + GDP <-> ADP + GTP  (cytosol)
   Genes: QQQ94610_1

4. ATP:nucleoside-diphosphate phosphotransferase, EC 2.7.4.6
   ATP + NDP <-> ADP + NTP  (cytosol)
   Genes: QQQ94610_1

5. ATP:CMP phosphotransferase, EC 2.7.4.22, 2.7.4.14, 2.7.4.5
   H+ + ATP + CMP -> ADP + CDP  (cytosol)
   Genes: QQQ92679_1 or QQQ92904_1

6. ATP:CDP phosphotransferase, EC 2.7.4.6
   ATP + CDP <-> ADP + CTP  (cytosol)
   Genes: QQQ94610_1

7. ATP:IDP phosphotransferase, EC 2.7.4.6
   ATP + IDP <-> ADP + ITP  (cytosol)
   Genes: QQQ94610_1

8. ATP:dADP phosphotransferase, EC 2.7.4.6
   ATP + dADP <-> ADP + dATP  (cytosol)
   Genes: QQQ94610_1

9. ATP:dCMP phosphotransferase, EC 2.7.4.22, 2.7.4.14, 2.7.4.5
   H+ + ATP + dCMP <-> ADP + dCDP  (cytosol)
   Genes: QQQ92679_1 or QQQ92904_1

10. ATP:dCDP phosphotransferase, EC 2.7.4.6
   ATP + dCDP <-> ADP + dCTP  (cytosol)
   Genes: QQQ94610_1

11. ATP:dGDP phosphotransferase, EC 2.7.4.6
   ATP + dGDP <-> ADP + dGTP  (cytosol)
   Genes: QQQ94610_1

12. ATP:dTDP phosphotransferase, EC 2.7.4.6
   ATP + dTDP <-> ADP + TTP  (cytosol)
   Genes: QQQ94610_1

13. ATP:dUDP phosphotransferase, EC 2.7.4.6
   ATP + dUDP <-> ADP + dUTP  (cytosol)
   Genes: QQQ94610_1

14. ATP:dIDP phosphotransferase, EC 2.7.4.6
   ATP + dIDP <-> ADP + dITP  (cytosol)
   Genes: QQQ94610_1

Genes: QQQ94610_1, QQQ92679_1, QQQ92904_1

Subsystem: CMP phosphorylation